Generated by homology with MetaCyc database (JunGeng/Microbiota-D3), a genome-scale metabolic model of Alistipes sp. HGB5: subsystems with one or two reactions (part 3 of 4)

S-adenosyl-L-methionine cycle II
1. S-adenosylhomocysteine hydrolase;adenosylhomocysteinase (ADENOSYLHOMOCYSTEINASE-RXN), EC 3.3.1.1
   S-adenosyl-L-homocysteine + H2O => adenosine + L-homocysteine  (system)
   Genes: WP_009598720.1
2. methionine adenosyltransferase;S-adenosylmethionine synthetase;S-adenosylmethionine synthase (S-ADENMETSYN-RXN), EC 2.5.1.6
   ATP + L-methionine + H2O => diphosphate + phosphate + S-Adenosyl-L-methionine  (system)
   Genes: WP_009596301.1

fatty acid beta-oxidation (peroxisome, yeast)
1. fatty acid:CoA ligase (AMP-forming);Long-chain-fatty-acid--CoA ligase 5;fatty acid-CoA ligase;Long-chain-fatty-acid--CoA ligase ACSBG1;short chain acyl-CoA synthetase;Long-chain-fatty-acid--CoA ligase 6;fatty acyl-CoA synthetase;Long-chain-fatty-acid--CoA ligase 3;2,3,4-saturated fatty acyl-CoA ligase;long-chain acyl-CoA synthetase;Long-chain-fatty-acid--CoA ligase ACSBG2;Long-chain-fatty-acid--CoA ligase 4 (ACYLCOASYN-RXN), EC 6.2.1.3
   ATP + coenzyme A + CPD66-39 => AMP + diphosphate + Saturated-Fatty-Acyl-CoA  (system)
   Genes: WP_009597970.1

fatty acid beta-oxidation I
1. fatty acid:CoA ligase (AMP-forming);Long-chain-fatty-acid--CoA ligase 5;fatty acid-CoA ligase;Long-chain-fatty-acid--CoA ligase ACSBG1;short chain acyl-CoA synthetase;Long-chain-fatty-acid--CoA ligase 6;fatty acyl-CoA synthetase;Long-chain-fatty-acid--CoA ligase 3;2,3,4-saturated fatty acyl-CoA ligase;long-chain acyl-CoA synthetase;Long-chain-fatty-acid--CoA ligase ACSBG2;Long-chain-fatty-acid--CoA ligase 4 (ACYLCOASYN-RXN), EC 6.2.1.3
   ATP + coenzyme A + CPD66-39 => AMP + diphosphate + Saturated-Fatty-Acyl-CoA  (system)
   Genes: WP_009597970.1

fatty acid beta-oxidation II (peroxisome)
1. fatty acid:CoA ligase (AMP-forming);Long-chain-fatty-acid--CoA ligase 5;fatty acid-CoA ligase;Long-chain-fatty-acid--CoA ligase ACSBG1;short chain acyl-CoA synthetase;Long-chain-fatty-acid--CoA ligase 6;fatty acyl-CoA synthetase;Long-chain-fatty-acid--CoA ligase 3;2,3,4-saturated fatty acyl-CoA ligase;long-chain acyl-CoA synthetase;Long-chain-fatty-acid--CoA ligase ACSBG2;Long-chain-fatty-acid--CoA ligase 4 (ACYLCOASYN-RXN), EC 6.2.1.3
   ATP + coenzyme A + CPD66-39 => AMP + diphosphate + Saturated-Fatty-Acyl-CoA  (system)
   Genes: WP_009597970.1

fatty acid beta-oxidation VI (peroxisome)
1. fatty acid:CoA ligase (AMP-forming);Long-chain-fatty-acid--CoA ligase 5;fatty acid-CoA ligase;Long-chain-fatty-acid--CoA ligase ACSBG1;short chain acyl-CoA synthetase;Long-chain-fatty-acid--CoA ligase 6;fatty acyl-CoA synthetase;Long-chain-fatty-acid--CoA ligase 3;2,3,4-saturated fatty acyl-CoA ligase;long-chain acyl-CoA synthetase;Long-chain-fatty-acid--CoA ligase ACSBG2;Long-chain-fatty-acid--CoA ligase 4 (ACYLCOASYN-RXN), EC 6.2.1.3
   ATP + coenzyme A + CPD66-39 => AMP + diphosphate + Saturated-Fatty-Acyl-CoA  (system)
   Genes: WP_009597970.1

L-cysteine biosynthesis I
1. cysteine synthase;L-cysteine synthase;O-acetylserine sulfhydrylase (ACSERLY-RXN), EC 2.5.1.47
   O-acetyl-L-serine + hydrogen sulfide <=> acetate + L-cysteine + H+  (system)
   Genes: WP_009596330.1

L-homocysteine biosynthesis
1. O-acetylhomoserine sulfhydrylase (ACETYLHOMOSER-CYS-RXN), EC 2.5.1.49
   O-acetyl-L-homoserine + hydrogen sulfide <=> acetate + L-homocysteine + H+  (system)
   Genes: WP_009598260.1

L-ornithine biosynthesis I
1. acetylglutamate kinase (ACETYLGLUTKIN-RXN), EC 2.7.2.8
   N-acetyl-L-glutamate + ATP <=> ADP + N-acetylglutamyl-phosphate  (system)
   Genes: WP_009597684.1

pyruvate fermentation to (R)-acetoin I
1. pyruvate:pyruvate acetaldehydetransferase (decarboxylating);alpha-acetolactate synthase;(S)-2-acetolactate synthase (ACETOLACTSYN-RXN), EC 2.2.1.6
   H+ + 2 pyruvate => (S)-2-acetolactate + CO2  (system)
   Genes: WP_009598455.1

pyruvate fermentation to (R)-acetoin II
1. pyruvate:pyruvate acetaldehydetransferase (decarboxylating);alpha-acetolactate synthase;(S)-2-acetolactate synthase (ACETOLACTSYN-RXN), EC 2.2.1.6
   H+ + 2 pyruvate => (S)-2-acetolactate + CO2  (system)
   Genes: WP_009598455.1

pyruvate fermentation to (S)-acetoin
1. pyruvate:pyruvate acetaldehydetransferase (decarboxylating);alpha-acetolactate synthase;(S)-2-acetolactate synthase (ACETOLACTSYN-RXN), EC 2.2.1.6
   H+ + 2 pyruvate => (S)-2-acetolactate + CO2  (system)
   Genes: WP_009598455.1

L-lysine fermentation to acetate and butanoate
1. acetate kinase (ACETATEKIN-RXN), EC 2.7.2.1
   acetate + ATP <=> acetyl phosphate + ADP  (system)
   Genes: WP_009598918.1

acetate and ATP formation from acetyl-CoA I
1. acetate kinase (ACETATEKIN-RXN), EC 2.7.2.1
   acetate + ATP <=> acetyl phosphate + ADP  (system)
   Genes: WP_009598918.1

acetylene degradation
1. acetate kinase (ACETATEKIN-RXN), EC 2.7.2.1
   acetate + ATP <=> acetyl phosphate + ADP  (system)
   Genes: WP_009598918.1

ethanolamine utilization
1. acetate kinase (ACETATEKIN-RXN), EC 2.7.2.1
   acetate + ATP <=> acetyl phosphate + ADP  (system)
   Genes: WP_009598918.1

gallate degradation III (anaerobic)
1. acetate kinase (ACETATEKIN-RXN), EC 2.7.2.1
   acetate + ATP <=> acetyl phosphate + ADP  (system)
   Genes: WP_009598918.1

glycine degradation (Stickland reaction)
1. acetate kinase (ACETATEKIN-RXN), EC 2.7.2.1
   acetate + ATP <=> acetyl phosphate + ADP  (system)
   Genes: WP_009598918.1

methanogenesis from acetate
1. acetate kinase (ACETATEKIN-RXN), EC 2.7.2.1
   acetate + ATP <=> acetyl phosphate + ADP  (system)
   Genes: WP_009598918.1

purine nucleobases degradation I (anaerobic)
1. acetate kinase (ACETATEKIN-RXN), EC 2.7.2.1
   acetate + ATP <=> acetyl phosphate + ADP  (system)
   Genes: WP_009598918.1
2. methenyl tetrahydrofolate cyclohydrolase;methenyltetrahydrofolate cyclohydrolase;5,10-methenyltetrahydrofolate 5-hydrolase (decyclizing);5,10-methenyl-tetrahydropteroyl-[gamma-Glu] 5-hydrolase (decyclizing) (METHENYLTHFCYCLOHYDRO-RXN), EC 3.5.4.9
   5-10-METHENYL-THF-GLU-N + H2O <=> FORMYL-THF-GLU-N + H+  (system)
   Genes: WP_039940033.1 or WP_039940438.1

pyruvate fermentation to acetate II
1. acetate kinase (ACETATEKIN-RXN), EC 2.7.2.1
   acetate + ATP <=> acetyl phosphate + ADP  (system)
   Genes: WP_009598918.1

pyruvate fermentation to acetate IV
1. acetate kinase (ACETATEKIN-RXN), EC 2.7.2.1
   acetate + ATP <=> acetyl phosphate + ADP  (system)
   Genes: WP_009598918.1
2. pyruvate formate-lyase;pyruvate formate lyase (PYRUVFORMLY-RXN), EC 2.3.1.54
   acetyl-CoA + formate <=> coenzyme A + pyruvate  (system)
   Genes: WP_009597501.1

alkane biosynthesis II
1. acyl-CoA reductase (NADH) (RXN-13273)
   Long-Chain-Acyl-CoAs + NADH + H+ => coenzyme A + Long-Chain-Aldehydes + NAD+  (system)
   Genes: WP_009598388.1
   Evidence: PMID 1898004

wax esters biosynthesis II
1. acyl-CoA reductase (NADH) (RXN-13273)
   Long-Chain-Acyl-CoAs + NADH + H+ => coenzyme A + Long-Chain-Aldehydes + NAD+  (system)
   Genes: WP_009598388.1
   Evidence: PMID 1898004

8-amino-7-oxononanoate biosynthesis III
1. 8-amino-7-oxononanoate synthase (7KAPSYN-RXN), EC 2.3.1.47
   pimeloyl-CoA + L-alanine + H+ => 8-amino-7-oxononanoate + CO2 + coenzyme A  (system)
   Genes: WP_009597504.1

gentamicin biosynthesis
1. paromamine D-xylosyltransferase (RXN-13232)
   paromamine + UDP-alpha-D-xylose => gentamicin A2 + H+ + UDP  (system)
   Genes: WP_039940670.1

lipoate biosynthesis and incorporation I
1. LIPoyl ligase 2;octanoyl transferase (RXN0-947), EC 2.3.1.181
   3-methylcrotonoyl-CoA-carboxylase-lysine + Octanoyl-ACP => Acyl carrier protein + Octanoylated-domains + H+  (system)
   Genes: WP_009596134.1
2. lipoyl synthase (RXN0-949), EC 2.8.1.8
   Fe4S4-Cluster-Protein + Octanoylated-domains + 6 H+ + 2 Reduced-ferredoxins + 2 S-Adenosyl-L-methionine => 2 5'-deoxyadenosine + 2 sulfide(2-) + (R)-N(6)-dihydrolipoyl-L-lysine residue + 4 Fe2+ + Iron-Sulfur-Cluster-Scaffold-Proteins + 2 L-methionine + 2 Oxidized-ferredoxins  (system)
   Genes: WP_009596228.1

lipoate biosynthesis and incorporation II
1. lipoyl synthase (RXN0-949), EC 2.8.1.8
   Fe4S4-Cluster-Protein + Octanoylated-domains + 6 H+ + 2 Reduced-ferredoxins + 2 S-Adenosyl-L-methionine => 2 5'-deoxyadenosine + 2 sulfide(2-) + (R)-N(6)-dihydrolipoyl-L-lysine residue + 4 Fe2+ + Iron-Sulfur-Cluster-Scaffold-Proteins + 2 L-methionine + 2 Oxidized-ferredoxins  (system)
   Genes: WP_009596228.1

lipoate biosynthesis and incorporation III (Bacillus)
1. lipoyl synthase (RXN0-949), EC 2.8.1.8
   Fe4S4-Cluster-Protein + Octanoylated-domains + 6 H+ + 2 Reduced-ferredoxins + 2 S-Adenosyl-L-methionine => 2 5'-deoxyadenosine + 2 sulfide(2-) + (R)-N(6)-dihydrolipoyl-L-lysine residue + 4 Fe2+ + Iron-Sulfur-Cluster-Scaffold-Proteins + 2 L-methionine + 2 Oxidized-ferredoxins  (system)
   Genes: WP_009596228.1

glycogen biosynthesis III (from alpha-maltose 1-phosphate)
1. trehalose synthase (5.4.99.16-RXN), EC 5.4.99.16
   alpha-maltose <=> alpha,alpha-trehalose  (system)
   Genes: WP_009597059.1
2. phosphoglucomutase;alpha-phosphoglucomutase (PHOSPHOGLUCMUT-RXN), EC 5.4.2.2
   alpha-D-glucopyranose 1-phosphate <=> D-glucose-6-phosphate  (system)
   Genes: WP_009598259.1

trehalose biosynthesis IV
1. trehalose synthase (5.4.99.16-RXN), EC 5.4.99.16
   alpha-maltose <=> alpha,alpha-trehalose  (system)
   Genes: WP_009597059.1

nicotine degradation IV
1. pesudooxynicotine oxidase;pseudooxynicotine oxidase (RXN-13088), EC 1.4.3.24
   pseudooxynicotine + oxygen + H2O => 4-oxo-4-(pyridin-3-yl)butanal + hydrogen peroxide + methylamine  (system)
   Genes: WP_009597724.1 or WP_009598929.1
2. 3-succinoylsemialdehyde-pyridine dehydrogenase (RXN-13089), EC 1.2.1.83
   4-oxo-4-(pyridin-3-yl)butanal + NADP+ + H2O => 4-oxo-4-(3-pyridyl)-butanoate + NADPH + 2 H+  (system)
   Genes: WP_009597724.1 or WP_009598929.1

fatty acid elongation -- saturated
1. NADPH-dependent beta-ketoacyl reductase;(3R)-3-hydroxyacyl-[acyl-carrier protein]:NADP+ oxidoreductase;3-oxoacyl-[ACP] reductase (3-OXOACYL-ACP-REDUCT-RXN), EC 2.3.1.86, 2.3.1.85, 1.1.1.100
   3-Oxoacyl-[acyl-carrier protein] + NADPH + H+ => NADP+ + (R)-3-Hydroxyacyl-[acyl-carrier protein]  (system)
   Genes: WP_022044589.1
2. enoyl-[acyl-carrier-protein] reductase (NADH);2,3,4-saturated-fatty-acid-[acp] reductase;2,3,4-saturated fatty acyl-[acp]:NAD+ oxidoreductase (ENOYL-ACP-REDUCT-NADH-RXN), EC 1.3.1.9
   NADH + H+ + trans-2,3-Dehydroacyl-[acyl-carrier protein] => NAD+ + Saturated-Fatty-Acyl-ACPs  (system)
   Genes: WP_009596461.1

S-methyl-5-thio-alpha-D-ribose 1-phosphate degradation I
1. 2-oxoglutaramate amidase;2-oxoglutaramate omega-amidase;2-ketoglutaramate amidase (RXN-13072), EC 3.5.1.111
   2-oxoglutaramate + H2O => 2-oxoglutarate + ammonium  (system)
   Genes: WP_039940319.1
   Evidence: PMID 21288482

nicotine degradation I (pyridine pathway)
1. 2-oxoglutaramate amidase;2-oxoglutaramate omega-amidase;2-ketoglutaramate amidase (RXN-13072), EC 3.5.1.111
   2-oxoglutaramate + H2O => 2-oxoglutarate + ammonium  (system)
   Genes: WP_039940319.1
   Evidence: PMID 21288482

D-serine metabolism
1. serine racemase (5.1.1.18-RXN), EC 5.1.1.18
   L-serine => D-serine  (system)
   Genes: WP_009598625.1

vancomycin resistance II
1. serine racemase (5.1.1.18-RXN), EC 5.1.1.18
   L-serine => D-serine  (system)
   Genes: WP_009598625.1
2. D-alanine--D-serine ligase;D-Alanine--D-Serine ligase (RXN-11299), EC 6.3.2.35
   ATP + D-alanine + D-serine => ADP + D-alanyl-D-serine + H+ + phosphate  (system)
   Genes: WP_009598162.1

lipoprotein posttranslational modification
1. phosphatidylglycerolmdashprolipoprotein diacylglyceryl transferase (RXN0-20), EC 2.5.1.145
   L-1-PHOSPHATIDYL-GLYCEROL + -Cys- => a [prolipoprotein]-S-1,2-diacyl-sn-glyceryl-L-cysteine + H+ + sn-glycerol 1-phosphate  (system)
   Genes: WP_009596964.1

di-trans,poly-cis-undecaprenyl phosphate biosynthesis
1. di-trans,poly-cis-decaprenyl diphosphate:isopentenyl-diphosphate undecaprenylcistransferase (RXN-8999), EC 2.5.1.31
   8 isopentenyl diphosphate + (2E,6E)-farnesyl diphosphate => 8 diphosphate + di-trans,octa-cis-undecaprenyl diphosphate  (system)
   Genes: WP_014775663.1
2. undecaprenyl pyrophosphate phosphatase (UNDECAPRENYL-DIPHOSPHATASE-RXN), EC 3.6.1.27
   di-trans,octa-cis-undecaprenyl diphosphate + H2O => di-trans,octa-cis-undecaprenyl phosphate + H+ + phosphate  (system)
   Genes: WP_009597704.1

oleandomycin activation/inactivation
1. glucosyl-oleandomycin glucohydrolase (RXN-12920)
   glucosyl-oleandomycin + H2O => D-Glucose + oleandomycin  (system)
   Genes: WP_009598036.1
   Evidence: PMID 1530845
2. glucosyl-oleandomycin-exporting ATPase (TRANS-RXN-220), EC 7.6.2.2
   ATP + H2O => ADP + H+ + phosphate  (system)
   Genes: WP_009596186.1 or WP_009596936.1 or WP_009598991.1

fatty acid biosynthesis initiation III
1. malonyl-ACP decarboxylase;malonyl-[acp] decarboxylase (MALONYL-ACPDECARBOX-RXN)
   Malonyl-acyl-carrierprotein- + H+ => Acetyl-ACP + CO2  (system)
   Genes: WP_009596159.1
2. acetoacetyl-[acp] synthase;3-oxoacyl-[acyl-carrier-protein] synthase (3-OXOACYL-ACP-SYNTH-BASE-RXN), EC 2.3.1.179, 2.3.1.41, 2.3.1.85, 2.3.1.86
   Acetyl-ACP + Malonyl-acyl-carrierprotein- + H+ => Acyl carrier protein + Acetoacetyl-ACP + CO2  (system)
   Genes: WP_009596159.1 or WP_009598902.1

mupirocin biosynthesis
1. malonyl CoA-acyl carrier protein transacylase;[acyl-carrier-protein] S-malonyltransferase;[acp] S-malonyltransferase;malonyl-CoA:ACP transacylase;[acyl-carrier protein] S-malonyltransferase;malonyl CoA-acyl carrier protein transacylase, mitochondrial;malonyl-CoA:[acyl-carrier protein] S-malonyltransferase (MALONYL-COA-ACP-TRANSACYL-RXN), EC 2.3.1.86, 2.3.1.85, 2.3.1.39
   Acyl carrier protein + malonyl-CoA => coenzyme A + Malonyl-acyl-carrierprotein-  (system)
   Genes: WP_009596955.1
2. malonyl-ACP decarboxylase;malonyl-[acp] decarboxylase (MALONYL-ACPDECARBOX-RXN)
   Malonyl-acyl-carrierprotein- + H+ => Acetyl-ACP + CO2  (system)
   Genes: WP_009596159.1

glyoxylate assimilation
1. malonic semialdehyde reductase;malonate semialdehyde reductase;3-hydroxypropionate:NADP+ oxidoreductase (RXN-8974), EC 1.1.1.298
   3-oxopropanoate + NADPH + H+ => 3-hydroxypropanoate + NADP+  (system)
   Genes: WP_009597204.1

uracil degradation III
1. malonic semialdehyde reductase;malonate semialdehyde reductase;3-hydroxypropionate:NADP+ oxidoreductase (RXN-8974), EC 1.1.1.298
   3-oxopropanoate + NADPH + H+ => 3-hydroxypropanoate + NADP+  (system)
   Genes: WP_009597204.1

fatty acid biosynthesis initiation II
1. [acyl-carrier-protein] S-acetyltransferase;acetyl CoA:ACP transacylase;acetyl-CoA:ACP transacylase (ACP-S-ACETYLTRANSFER-RXN), EC 2.3.1.86, 2.3.1.85, 2.3.1.38
   acetyl-CoA + Acyl carrier protein <=> Acetyl-ACP + coenzyme A  (system)
   Genes: WP_009597846.1
2. acetoacetyl-[acp] synthase;3-oxoacyl-[acyl-carrier-protein] synthase (3-OXOACYL-ACP-SYNTH-BASE-RXN), EC 2.3.1.179, 2.3.1.41, 2.3.1.85, 2.3.1.86
   Acetyl-ACP + Malonyl-acyl-carrierprotein- + H+ => Acyl carrier protein + Acetoacetyl-ACP + CO2  (system)
   Genes: WP_009596159.1 or WP_009598902.1

superpathway of fatty acid biosynthesis initiation (E. coli)
1. [acyl-carrier-protein] S-acetyltransferase;acetyl CoA:ACP transacylase;acetyl-CoA:ACP transacylase (ACP-S-ACETYLTRANSFER-RXN), EC 2.3.1.86, 2.3.1.85, 2.3.1.38
   acetyl-CoA + Acyl carrier protein <=> Acetyl-ACP + coenzyme A  (system)
   Genes: WP_009597846.1
2. acetoacetyl-[acp] synthase;3-oxoacyl-[acyl-carrier-protein] synthase (3-OXOACYL-ACP-SYNTH-BASE-RXN), EC 2.3.1.179, 2.3.1.41, 2.3.1.85, 2.3.1.86
   Acetyl-ACP + Malonyl-acyl-carrierprotein- + H+ => Acyl carrier protein + Acetoacetyl-ACP + CO2  (system)
   Genes: WP_009596159.1 or WP_009598902.1

trehalose degradation VI (periplasmic)
1. trehalase (TREHALA-RXN), EC 3.2.1.28
   alpha,alpha-trehalose + H2O => alpha-D-glucopyranose + beta-D-glucopyranose  (system)
   Genes: WP_009597610.1

D-xylose degradation IV
1. 2-dehydro-3-deoxy-D-arabinonate aldolase;2-dehydro-3-deoxy-D-pentonate aldolase (4.1.2.28-RXN), EC 4.1.2.28
   2-dehydro-3-deoxy-D-arabinonate <=> glycolaldehyde + pyruvate  (system)
   Genes: WP_009597781.1 or WP_009598055.1

ornithine lipid biosynthesis
1. L-ornithine N 3-hydroxy acyltransferase (RXN-12431), EC 2.3.2.30
   L-ornithine + (R)-3-Hydroxyacyl-[acyl-carrier protein] => Acyl carrier protein + LYSO-ORNITHINE-LIPIDS + H+  (system)
   Genes: WP_009599104.1

phosphopantothenate biosynthesis I
1. 3-methyl-2-oxobutanoate hydroxymethyltransferase;ketopantoate hydroxymethyltransferase (3-CH3-2-OXOBUTANOATE-OH-CH3-XFER-RXN), EC 2.1.2.11
   3-methyl-2-oxobutanoate + (-)CH2H4folate + H2O <=> 2-dehydropantoate + H4PteGlun  (system)
   Genes: WP_009597956.1
2. pantoate:beta-alanine ligase;pantoate beta-alanine ligase;pantothenate synthetase (PANTOATE-BETA-ALANINE-LIG-RXN), EC 6.3.2.1
   ATP + beta-alanine + (R)-pantoate => AMP + (R)-pantothenate + diphosphate + H+  (system)
   Genes: WP_039940509.1

gondoate biosynthesis (anaerobic)
1. (2E,11Z)-icosa-2,11-dienoyl-[acp] reductase (RXN-16632), EC 1.3.1.9
   2E-11Z-icosa-2-11-dienoyl-ACPs + NADH + H+ => 11Z-icos-11-enoyl-ACPs + NAD+  (system)
   Genes: WP_009598781.1
2. (11Z)-3-oxo-icos-11-enoyl-[acp] synthase (RXN-16629), EC 2.3.1.179, 2.3.1.41
   Malonyl-acyl-carrierprotein- + O-(S-(9Z)-octadecenoylpantetheine-4'-phosphoryl)-L-serine residue + H+ => 11Z-3-oxo-icos-11-enoyl-ACPs + Acyl carrier protein + CO2  (system)
   Genes: WP_009596222.1
   Evidence: PMID 11566998

ethylene biosynthesis V (engineered)
1. 2,3-bisphosphoglycerate-independent phosphoglycerate mutase;2,3-bisphosphoglycerate-dependent phosphoglycerate mutase;cofactor-independent phosphoglycerate mutase (3PGAREARR-RXN), EC 5.4.2.12
   2-phospho-D-glycerate <=> 3-phospho-D-glycerate  (system)
   Genes: WP_009598467.1
2. enolase;phosphoglycerate enolase;phosphopyruvate hydratase (2PGADEHYDRAT-RXN), EC 4.2.1.11
   2-phospho-D-glycerate <=> phosphoenolpyruvate + H2O  (system)
   Genes: WP_009597099.1

procollagen hydroxylation and glycosylation
1. protein-glucosylgalactosylhydroxylysine glucosidase (3.2.1.107-RXN), EC 3.2.1.107
   a [procollagen]-(5R)-5-O-[alpha-D-glucosyl-(1rarr2)-beta-D-galactosyl]-5-hydroxy-L-lysine + H2O => D-Glucose + (5R)-5-O-(beta-D-galactosyl)-5-hydroxy-L-lysine residue  (system)
   Genes: WP_009599083.1

aerobic respiration I (cytochrome c)
1. ubiquinol-cytochrome C oxidoreductase;ubiquinolmdashcytochrome-c reductase;ubiquinol-cytochrome c oxidoreductase (1.10.2.2-RXN)
   2 Cytochromes-C-Oxidized + UQH2 <=> 2 A-REDUCED-TORY-PROTEIN + 2 H+ + UQ  (system)
   Genes: WP_009598824.1
2. NADH:ubiquinone oxidoreductase (H+-transporting);NADH dehydrogenase;NADH-ubiquinone oxidoreductase;proton-translocating NADH-quinone oxidoreductase (NADH-DEHYDROG-A-RXN), EC 7.1.1.2
   NADH + H+ + UQ <=> NAD+ + UQH2  (system)
   Genes: WP_009599052.1 or WP_009599064.1 or WP_009599069.1

aerobic respiration II (cytochrome c) (yeast)
1. ubiquinol-cytochrome C oxidoreductase;ubiquinolmdashcytochrome-c reductase;ubiquinol-cytochrome c oxidoreductase (1.10.2.2-RXN)
   2 Cytochromes-C-Oxidized + UQH2 <=> 2 A-REDUCED-TORY-PROTEIN + 2 H+ + UQ  (system)
   Genes: WP_009598824.1

ammonia oxidation IV (autotrophic ammonia oxidizers)
1. ubiquinol-cytochrome C oxidoreductase;ubiquinolmdashcytochrome-c reductase;ubiquinol-cytochrome c oxidoreductase (1.10.2.2-RXN)
   2 Cytochromes-C-Oxidized + UQH2 <=> 2 A-REDUCED-TORY-PROTEIN + 2 H+ + UQ  (system)
   Genes: WP_009598824.1

acetate formation from acetyl-CoA (succinate)
1. succinyl-CoA:CoA transferase;succinyl-CoA:acetate CoA-transferase;acetyl:succinate CoA-transferase (RXN-8807), EC 2.8.3.18
   acetate + succinyl-CoA <=> acetyl-CoA + succinate  (system)
   Genes: WP_009597260.1 or WP_009597877.1

succinate fermentation to butanoate
1. succinyl-CoA:CoA transferase;succinyl-CoA:acetate CoA-transferase;acetyl:succinate CoA-transferase (RXN-8807), EC 2.8.3.18
   acetate + succinyl-CoA <=> acetyl-CoA + succinate  (system)
   Genes: WP_009597260.1 or WP_009597877.1

coenzyme A biosynthesis I (prokaryotic)
1. phosphopantothenoylcysteine synthetase (P-PANTOCYSLIG-RXN), EC 6.3.2.5
   (R)-4'-phosphopantothenate + CTP + L-cysteine => CMP + diphosphate + H+ + (R)-4'-phosphopantothenoyl-L-cysteine  (system)
   Genes: WP_009598398.1
2. phosphopantothenoylcysteine decarboxylase;4'-phosphopantothenoylcysteine decarboxylase (P-PANTOCYSDECARB-RXN), EC 4.1.1.36
   H+ + (R)-4'-phosphopantothenoyl-L-cysteine => CO2 + 4'-phosphopantetheine  (system)
   Genes: WP_009598398.1

chitin degradation II (Vibrio)
1. beta-N-acetylglucosaminidase (RXN-12626), EC 3.2.1.52
   N,N',N''-triacetylchitotriose + H2O => Chitobiose + N-Acetyl-D-glucosamine  (system)
   Genes: WP_009596138.1 or WP_009596835.1 or WP_009597278.1 or WP_009597998.1 or WP_009599092.1 or WP_009599147.1 or WP_039939995.1 or WP_039940795.1 or WP_039940899.1 or WP_139022458.1
   Evidence: PMID 8969205, 17933912

methylthiopropanoate degradation I (cleavage)
1. 3-(methylsulfanyl)propanoyl-CoA dehydrogenase (RXN-12572)
   3-(methylsulfanyl)propanoyl-CoA + ETF-Oxidized + H+ => 3-(methylsulfanyl)acryloyl-CoA + ETF-Reduced  (system)
   Genes: WP_009596538.1
   Evidence: PMID 21562561

spermidine biosynthesis III
1. N1-aminopropylagmatine ureohydrolase (RXN-12515), EC 3.5.3.24
   N1-(3-aminopropyl)agmatine + H2O => spermidine + urea  (system)
   Genes: WP_009596315.1
   Evidence: PMID 20675472, 15983049

juvenile hormone III biosynthesis II
1. (E,E,)-farnesol synthase;(2E,6E)-farnesyl diphosphate phosphatase (RXN-8617), EC 3.1.7.6
   (2E,6E)-farnesyl diphosphate + H2O => (2E,6E)-farnesol + diphosphate  (system)
   Genes: WP_039940337.1

fatty acid biosynthesis (plant mitochondria)
1. malonyl CoA-acyl carrier protein transacylase;[acyl-carrier-protein] S-malonyltransferase;[acp] S-malonyltransferase;malonyl-CoA:ACP transacylase;[acyl-carrier protein] S-malonyltransferase;malonyl CoA-acyl carrier protein transacylase, mitochondrial;malonyl-CoA:[acyl-carrier protein] S-malonyltransferase (MALONYL-COA-ACP-TRANSACYL-RXN), EC 2.3.1.86, 2.3.1.85, 2.3.1.39
   Acyl carrier protein + malonyl-CoA => coenzyme A + Malonyl-acyl-carrierprotein-  (system)
   Genes: WP_009596955.1

fatty acid biosynthesis initiation I
1. malonyl CoA-acyl carrier protein transacylase;[acyl-carrier-protein] S-malonyltransferase;[acp] S-malonyltransferase;malonyl-CoA:ACP transacylase;[acyl-carrier protein] S-malonyltransferase;malonyl CoA-acyl carrier protein transacylase, mitochondrial;malonyl-CoA:[acyl-carrier protein] S-malonyltransferase (MALONYL-COA-ACP-TRANSACYL-RXN), EC 2.3.1.86, 2.3.1.85, 2.3.1.39
   Acyl carrier protein + malonyl-CoA => coenzyme A + Malonyl-acyl-carrierprotein-  (system)
   Genes: WP_009596955.1
2. acetoacyl-[acp] synthase;beta-ketoacyl-ACP synthase;beta-ketoacyl-[acp] synthase;beta-ketoacyl-[acyl-carrier-protein] synthase (2.3.1.180-RXN), EC 2.3.1.180
   acetyl-CoA + Malonyl-acyl-carrierprotein- + H+ => Acetoacetyl-ACP + CO2 + coenzyme A  (system)
   Genes: WP_009597846.1

palmitate biosynthesis I (animals and fungi)
1. acetoacetyl-[acp] reductase;acetoacyl-[acp] reductase;acetoacetyl-[acyl-carrier-protein]:NADPH+ oxidoreductase;acetoacetyl-[acyl-carrier protein] reductase;3-oxoacyl-[acyl-carrier-protein] reductase (RXN-9514), EC 2.3.1.86, 2.3.1.85, 1.1.1.100
   Acetoacetyl-ACP + NADPH + H+ => Beta-3-hydroxybutyryl-ACPs + NADP+  (system)
   Genes: WP_022044589.1

alkane biosynthesis I
1. long-chain-fatty-acidmdash[acyl-carrier-protein] ligase (ACYLACPSYNTH-RXN), EC 6.2.1.20
   Acyl carrier protein + ATP + Long-Chain-Fatty-Acids => AMP + Long-Chain-Acyl-ACPs + diphosphate  (system)
   Genes: WP_009599001.1

L-glutamate degradation VII (to butanoate)
1. pyruvate synthase;pyruvate:ferredoxin oxidoreductase;pyruvate ferredoxin oxidoreductase;pyruvate-ferredoxin oxidoreductase (PYRUFLAVREDUCT-RXN), EC 1.2.7.1
   coenzyme A + 2 Oxidized-ferredoxins + pyruvate <=> acetyl-CoA + CO2 + H+ + 2 Reduced-ferredoxins  (system)
   Genes: WP_009598917.1
2. Fe hydrogenase;Ech hydrogenase (HYDROG-RXN), EC 1.12.7.2
   H2 + 2 Oxidized-ferredoxins <=> 2 H+ + 2 Reduced-ferredoxins  (system)
   Genes: WP_009598583.1 or WP_009598588.1

isopropanol biosynthesis (engineered)
1. pyruvate synthase;pyruvate:ferredoxin oxidoreductase;pyruvate ferredoxin oxidoreductase;pyruvate-ferredoxin oxidoreductase (PYRUFLAVREDUCT-RXN), EC 1.2.7.1
   coenzyme A + 2 Oxidized-ferredoxins + pyruvate <=> acetyl-CoA + CO2 + H+ + 2 Reduced-ferredoxins  (system)
   Genes: WP_009598917.1

pyruvate fermentation to acetate I
1. pyruvate synthase;pyruvate:ferredoxin oxidoreductase;pyruvate ferredoxin oxidoreductase;pyruvate-ferredoxin oxidoreductase (PYRUFLAVREDUCT-RXN), EC 1.2.7.1
   coenzyme A + 2 Oxidized-ferredoxins + pyruvate <=> acetyl-CoA + CO2 + H+ + 2 Reduced-ferredoxins  (system)
   Genes: WP_009598917.1

pyruvate fermentation to acetate III
1. pyruvate synthase;pyruvate:ferredoxin oxidoreductase;pyruvate ferredoxin oxidoreductase;pyruvate-ferredoxin oxidoreductase (PYRUFLAVREDUCT-RXN), EC 1.2.7.1
   coenzyme A + 2 Oxidized-ferredoxins + pyruvate <=> acetyl-CoA + CO2 + H+ + 2 Reduced-ferredoxins  (system)
   Genes: WP_009598917.1

pyruvate fermentation to acetate VI
1. pyruvate synthase;pyruvate:ferredoxin oxidoreductase;pyruvate ferredoxin oxidoreductase;pyruvate-ferredoxin oxidoreductase (PYRUFLAVREDUCT-RXN), EC 1.2.7.1
   coenzyme A + 2 Oxidized-ferredoxins + pyruvate <=> acetyl-CoA + CO2 + H+ + 2 Reduced-ferredoxins  (system)
   Genes: WP_009598917.1

pyruvate fermentation to acetate VII
1. pyruvate synthase;pyruvate:ferredoxin oxidoreductase;pyruvate ferredoxin oxidoreductase;pyruvate-ferredoxin oxidoreductase (PYRUFLAVREDUCT-RXN), EC 1.2.7.1
   coenzyme A + 2 Oxidized-ferredoxins + pyruvate <=> acetyl-CoA + CO2 + H+ + 2 Reduced-ferredoxins  (system)
   Genes: WP_009598917.1

pyruvate fermentation to acetone
1. pyruvate synthase;pyruvate:ferredoxin oxidoreductase;pyruvate ferredoxin oxidoreductase;pyruvate-ferredoxin oxidoreductase (PYRUFLAVREDUCT-RXN), EC 1.2.7.1
   coenzyme A + 2 Oxidized-ferredoxins + pyruvate <=> acetyl-CoA + CO2 + H+ + 2 Reduced-ferredoxins  (system)
   Genes: WP_009598917.1

pyruvate fermentation to butanol I
1. pyruvate synthase;pyruvate:ferredoxin oxidoreductase;pyruvate ferredoxin oxidoreductase;pyruvate-ferredoxin oxidoreductase (PYRUFLAVREDUCT-RXN), EC 1.2.7.1
   coenzyme A + 2 Oxidized-ferredoxins + pyruvate <=> acetyl-CoA + CO2 + H+ + 2 Reduced-ferredoxins  (system)
   Genes: WP_009598917.1

pyruvate fermentation to ethanol III
1. pyruvate synthase;pyruvate:ferredoxin oxidoreductase;pyruvate ferredoxin oxidoreductase;pyruvate-ferredoxin oxidoreductase (PYRUFLAVREDUCT-RXN), EC 1.2.7.1
   coenzyme A + 2 Oxidized-ferredoxins + pyruvate <=> acetyl-CoA + CO2 + H+ + 2 Reduced-ferredoxins  (system)
   Genes: WP_009598917.1

pyruvate fermentation to hexanol (engineered)
1. pyruvate synthase;pyruvate:ferredoxin oxidoreductase;pyruvate ferredoxin oxidoreductase;pyruvate-ferredoxin oxidoreductase (PYRUFLAVREDUCT-RXN), EC 1.2.7.1
   coenzyme A + 2 Oxidized-ferredoxins + pyruvate <=> acetyl-CoA + CO2 + H+ + 2 Reduced-ferredoxins  (system)
   Genes: WP_009598917.1

reductive monocarboxylic acid cycle
1. pyruvate synthase;pyruvate:ferredoxin oxidoreductase;pyruvate ferredoxin oxidoreductase;pyruvate-ferredoxin oxidoreductase (PYRUFLAVREDUCT-RXN), EC 1.2.7.1
   coenzyme A + 2 Oxidized-ferredoxins + pyruvate <=> acetyl-CoA + CO2 + H+ + 2 Reduced-ferredoxins  (system)
   Genes: WP_009598917.1
2. pyruvate formate-lyase;pyruvate formate lyase (PYRUVFORMLY-RXN), EC 2.3.1.54
   acetyl-CoA + formate <=> coenzyme A + pyruvate  (system)
   Genes: WP_009597501.1

glycine biosynthesis II
1. glycine decarboxylase;glycine dehydrogenase (GCVP-RXN), EC 1.4.4.2
   glycine + PROTEIN-LIPOYLLYSINE + H+ <=> AMINOMETHYLDIHYDROLIPOYL-GCVH + CO2  (system)
   Genes: WP_009596736.1

glycine cleavage
1. glycine decarboxylase;glycine dehydrogenase (GCVP-RXN), EC 1.4.4.2
   glycine + PROTEIN-LIPOYLLYSINE + H+ <=> AMINOMETHYLDIHYDROLIPOYL-GCVH + CO2  (system)
   Genes: WP_009596736.1
2. aminomethyltransferase (GCVT-RXN), EC 2.1.2.10
   AMINOMETHYLDIHYDROLIPOYL-GCVH + H4PteGlun <=> ammonium + DIHYDROLIPOYL-GCVH + (-)CH2H4folate  (system)
   Genes: WP_009596371.1

heptadecane biosynthesis
1. stearatemdash[acyl-carrier-protein] ligase (RXN-13268), EC 6.2.1.20
   Acyl carrier protein + ATP + stearate => AMP + diphosphate + Stearoyl-[acyl-carrier protein]  (system)
   Genes: WP_009599001.1
   Evidence: PMID 794875

hydrogen production III
1. Fe hydrogenase;Ech hydrogenase (HYDROG-RXN), EC 1.12.7.2
   H2 + 2 Oxidized-ferredoxins <=> 2 H+ + 2 Reduced-ferredoxins  (system)
   Genes: WP_009598583.1 or WP_009598588.1

hydrogen production VI
1. Fe hydrogenase;Ech hydrogenase (HYDROG-RXN), EC 1.12.7.2
   H2 + 2 Oxidized-ferredoxins <=> 2 H+ + 2 Reduced-ferredoxins  (system)
   Genes: WP_009598583.1 or WP_009598588.1

hydrogen production VIII
1. Fe hydrogenase;Ech hydrogenase (HYDROG-RXN), EC 1.12.7.2
   H2 + 2 Oxidized-ferredoxins <=> 2 H+ + 2 Reduced-ferredoxins  (system)
   Genes: WP_009598583.1 or WP_009598588.1

thiosulfate oxidation III (multienzyme complex)
1. protein-S-thiocysteine sulfate hydrolase;protein-S-thiocysteine-sulfate hydrolase (RXN-11952), EC 3.1.6.20
   SoxY-Thiocysteine-Sulfate + H2O => H+ + sulfate + C15812  (system)
   Genes: WP_009596762.1
2. protein-S-thiocysteine-sulfate hydrolase (RXN-18797), EC 3.1.6.20
   SoxY-Thiocysteine-S-Sulfate + H2O => 2 H+ + sulfate + 3-trisulfanyl-L-alanine residue  (system)
   Genes: WP_009596762.1

thiosulfate oxidation IV (multienzyme complex)
1. protein-S-thiocysteine sulfate hydrolase;protein-S-thiocysteine-sulfate hydrolase (RXN-11952), EC 3.1.6.20
   SoxY-Thiocysteine-Sulfate + H2O => H+ + sulfate + C15812  (system)
   Genes: WP_009596762.1

coenzyme B/coenzyme M regeneration I (methanophenazine-dependent)
1. F420H2:methanophenazine dehydrogenase (RXN-8106), EC 1.5.98.3
   methanophenazine + Reduced-Factor-F420 => dihydromethanophenazine + Oxidized-Factor-F420  (system)
   Genes: WP_009599044.1

ubiquinol-8 biosynthesis (prokaryotic)
1. 3-octaprenyl-4-hydroxybenzoate decarboxylase (3-OCTAPRENYL-4-OHBENZOATE-DECARBOX-RXN), EC 4.1.1.98
   3-octaprenyl-4-hydroxybenzoate + H+ => 2-octaprenylphenol + CO2  (system)
   Genes: WP_009596111.1

thioredoxin pathway
1. thioredoxin reductase (THIOREDOXIN-REDUCT-NADPH-RXN), EC 1.8.1.9
   NADPH + Ox-Thioredoxin + H+ => NADP+ + Red-Thioredoxin  (system)
   Genes: WP_009596758.1

3-dehydroquinate biosynthesis I
1. 3-dehydroquinate synthase (3-DEHYDROQUINATE-SYNTHASE-RXN), EC 4.2.3.4
   3-deoxy-D-arabino-heptulosonate 7-phosphate => 3-dehydroquinate + phosphate  (system)
   Genes: WP_009596939.1

gallate biosynthesis
1. 3-dehydroquinate dehydratase (3-DEHYDROQUINATE-DEHYDRATASE-RXN), EC 4.2.1.10
   3-dehydroquinate <=> 3-dehydroshikimate + H2O  (system)
   Genes: WP_009598850.1

quinate degradation I
1. 3-dehydroquinate dehydratase (3-DEHYDROQUINATE-DEHYDRATASE-RXN), EC 4.2.1.10
   3-dehydroquinate <=> 3-dehydroshikimate + H2O  (system)
   Genes: WP_009598850.1

quinate degradation II
1. 3-dehydroquinate dehydratase (3-DEHYDROQUINATE-DEHYDRATASE-RXN), EC 4.2.1.10
   3-dehydroquinate <=> 3-dehydroshikimate + H2O  (system)
   Genes: WP_009598850.1

L-ascorbate biosynthesis I (L-galactose pathway)
1. GDP-D-mannose pyrophosphorylase;mannose-1-phosphate-guanyltransferase;mannose-1-phosphate guanylyltransferase (2.7.7.13-RXN), EC 2.7.7.13
   GTP + alpha-D-mannose 1-phosphate + H+ => GDP-alpha-D-mannose + diphosphate  (system)
   Genes: WP_083817589.1
2. phosphomannomutase;phosphomannose mutase (PHOSMANMUT-RXN), EC 5.4.2.8
   alpha-D-mannose 1-phosphate <=> D-mannose-6-phosphate  (system)
   Genes: WP_009598962.1

acetan biosynthesis
1. undecaprenyl-phosphate glucose phosphotransferase (RXN-11791), EC 2.7.8.31
   UDP-alpha-D-glucose + di-trans,octa-cis-undecaprenyl phosphate => alpha-D-glucopyranosyl-diphosphoundecaprenol + UMP  (system)
   Genes: WP_009598141.1

xanthan biosynthesis
1. undecaprenyl-phosphate glucose phosphotransferase (RXN-11791), EC 2.7.8.31
   UDP-alpha-D-glucose + di-trans,octa-cis-undecaprenyl phosphate => alpha-D-glucopyranosyl-diphosphoundecaprenol + UMP  (system)
   Genes: WP_009598141.1

juvenile hormone III biosynthesis I
1. farnesyl diphosphate phosphohydrolase;farnesyl diphosphate phosphatase (RXN-11776), EC 3.6.1.68
   (2E,6E)-farnesyl diphosphate + H2O => (2E,6E)-farnesyl phosphate + H+ + phosphate  (system)
   Genes: WP_009597704.1
   Evidence: PMID 19168029

L-cysteine biosynthesis VIII (Thermococcus kodakarensis)
1. O-phosphoserine sulfhydrylase (2.5.1.65-RXN), EC 2.5.1.65
   3-phospho-L-serine + hydrogen sulfide => L-cysteine + phosphate  (system)
   Genes: WP_009596330.1

cytidine-5'-diphosphate-glycerol biosynthesis
1. glycerol-2-phosphotransferase (RXN-11710)
   ATP + glycerol => ADP + glycerol 2-phosphate + H+  (system)
   Genes: WP_009597409.1
   Evidence: PMID 20729354

arsenate detoxification I (glutaredoxin)
1. purine ribonucleoside:arsenate alpha-D-ribosyltransferase (RXN-7001), EC 2.4.2.1
   arsenate + Purine-Ribonucleosides => Purine-Bases + ribose-1-arsenate  (system)
   Genes: WP_009598368.1

tetrapyrrole biosynthesis I (from glutamate)
1. glutamatemdashtRNA ligase;glutamyl-tRNAGlu synthetase (GLURS-RXN), EC 6.1.1.17
   ATP + L-glutamate + GLT-tRNAs => AMP + Charged-GLT-tRNAs + diphosphate  (system)
   Genes: WP_009597959.1

glutathione-mediated detoxification II
1. cysteine conjugate beta-lyase;L-cysteine-S-conjugate thiol-lyase (deaminating pyruvate-forming);cysteine-S-conjugate beta-lyase;cystein-S-conjugate beta-lyase (RXN-6763), EC 4.4.1.13
   S-Substituted-L-Cysteines + H2O => ammonium + pyruvate + Thiols  (system)
   Genes: WP_009598275.1

L-selenocysteine biosynthesis I (bacteria)
1. seryl-tRNAsec synthetase;L-serine:tRNASec ligase (AMP-forming) (RXN0-2161), EC 6.1.1.11
   ATP + L-serine + ALA-tRNAs => AMP + L-seryl-SEC-tRNAs + diphosphate  (system)
   Genes: WP_009598640.1

L-selenocysteine biosynthesis II (archaea and eukaryotes)
1. seryl-tRNAsec synthetase;L-serine:tRNASec ligase (AMP-forming) (RXN0-2161), EC 6.1.1.11
   ATP + L-serine + ALA-tRNAs => AMP + L-seryl-SEC-tRNAs + diphosphate  (system)
   Genes: WP_009598640.1

gamma-glutamyl cycle
1. cysteinylglycine dipeptidase;Cys-Gly metallodipeptidase (RXN-6622), EC 3.4.13.18
   L-cysteinylglycine + H2O => L-cysteine + glycine  (system)
   Genes: WP_009597900.1 or WP_009598064.1

glutathione degradation (DUG pathway - yeast)
1. cysteinylglycine dipeptidase;Cys-Gly metallodipeptidase (RXN-6622), EC 3.4.13.18
   L-cysteinylglycine + H2O => L-cysteine + glycine  (system)
   Genes: WP_009597900.1 or WP_009598064.1

glutaminyl-tRNAgln biosynthesis via transamidation
1. glutamyl-tRNAGln synthetase (RXN-9386), EC 6.1.1.24
   ATP + GLN-tRNAs + L-glutamate => AMP + L-glutamyl-tRNAGln + diphosphate  (system)
   Genes: WP_009597959.1

(R)- and (S)-3-hydroxybutanoate biosynthesis (engineered)
1. acetoacetyl-CoA reductase;3-hydroxybutyryl-CoA dehydrogenase (RXN-5901), EC 1.1.1.36
   acetoacetyl-CoA + NADPH + H+ => (3R)-3-hydroxybutanoyl-CoA + NADP+  (system)
   Genes: WP_009596187.1
   Evidence: PMID 10099235

acetyl-CoA fermentation to butanoate II
1. acetoacetyl-CoA reductase;3-hydroxybutyryl-CoA dehydrogenase (RXN-5901), EC 1.1.1.36
   acetoacetyl-CoA + NADPH + H+ => (3R)-3-hydroxybutanoyl-CoA + NADP+  (system)
   Genes: WP_009596187.1
   Evidence: PMID 10099235

ethylmalonyl-CoA pathway
1. acetoacetyl-CoA reductase;3-hydroxybutyryl-CoA dehydrogenase (RXN-5901), EC 1.1.1.36
   acetoacetyl-CoA + NADPH + H+ => (3R)-3-hydroxybutanoyl-CoA + NADP+  (system)
   Genes: WP_009596187.1
   Evidence: PMID 10099235

polyhydroxybutanoate biosynthesis
1. acetoacetyl-CoA reductase;3-hydroxybutyryl-CoA dehydrogenase (RXN-5901), EC 1.1.1.36
   acetoacetyl-CoA + NADPH + H+ => (3R)-3-hydroxybutanoyl-CoA + NADP+  (system)
   Genes: WP_009596187.1
   Evidence: PMID 10099235